# Cardiolipin Biosynthesis CL(14:1(11Z)/16:1(11Z)/20:1(13Z)/22:1(9Z)) (PW010146)

Organism: Saccharomyces cerevisiae S288C
Source: YMDB

## Reactions of these enzymes among the pathway's metabolites
1. PA(14:1(11Z)/16:1(11Z)) + Hydrogen Ion + Cytidine triphosphate => Pyrophosphate + CDP-DG(14:1(11Z)/16:1(11Z)); enzyme: Phosphatidate cytidylyltransferase (CDS1), Phosphatidate cytidylyltransferase, mitochondrial (TAM41)
2. CDP-DG(14:1(11Z)/16:1(11Z)) + Glycerol 3-phosphate => PGP(14:1(11Z)/16:1(11Z)) + Hydrogen Ion + Cytidine monophosphate; enzyme: CDP-diacylglycerol--glycerol-3-phosphate 3-phosphatidyltransferase (PGS1)
3. PGP(14:1(11Z)/16:1(11Z)) + Water => Phosphate + PG(14:1(11Z)/16:1(11Z)); enzyme: Phosphatidylglycerophosphatase GEP4, mitochondrial (GEP4)
4. PG(14:1(11Z)/16:1(11Z)) + CDP-DG(20:1(13Z)/22:1(9Z)) => Cytidine monophosphate + Hydrogen Ion + CL(14:1(11Z)/16:1(11Z)/20:1(13Z)/22:1(9Z)); enzyme: Cardiolipin synthase (CRD1)
5. CL(14:1(11Z)/16:1(11Z)/20:1(13Z)/22:1(9Z)) => 1-MLCL(0:0/16:0/16:0/16:0); enzyme: Cld1p (N1P9W4)
6. 2-MLCL(16:0/16:0/16:0/0:0) => CL(14:1(11Z)/16:1(11Z)/20:1(13Z)/22:1(9Z)); enzyme: Taz1p (N1NWI7)

## Proteins
Probable 1-acyl-sn-glycerol-3-phosphate acyltransferase (SLC1, YDL052C, P33333); Glycerol-3-phosphate O-acyltransferase 1 (GPT1, YBL011W, P32784); Glycerol-3-phosphate O-acyltransferase 2 (GPT2, YKR067W, P36148); Lysophospholipid acyltransferase (ALE1, YOR175C, Q08548); CDP-diacylglycerol--glycerol-3-phosphate 3-phosphatidyltransferase (PGS1, YCL004W, P25578); Phosphatidate cytidylyltransferase (CDS1, YBR029C, P38221); Cardiolipin synthase (CRD1, YDL142C, Q07560); Lipase 5 (TGL5, YOR081C, Q12043); Lipase 4 (TGL4, YKR089C, P36165); Phosphatidylglycerophosphatase GEP4, mitochondrial (GEP4, YHR100C, P38812); Taz1p (N1NWI7); Cld1p (N1P9W4); Mitochondrial distribution and morphology protein 35 (MDM35, YKL053C-A, O60200); Mitochondrial distribution and morphology protein 10 (MDM10, YAL010C, P18409); Maintenance of mitochondrial morphology protein 1 (MMM1, YLL006W, P41800); Mitochondrial distribution and morphology protein 34 (MDM34, YGL219C, P53083); Phosphatidate cytidylyltransferase, mitochondrial (TAM41, YGR046W, P53230); Protein UPS1, mitochondrial (UPS1, YLR193C, Q05776); Lysophosphatidic acid:oleoyl-CoA acyltransferase 1 (LOA1, YPR139C, Q06508); Mitochondrial distribution and morphology protein 12 (MDM12, YOL009C, Q92328)

## Metabolites
Coenzyme A; Glycerol 3-phosphate; Pyrophosphate; LPA(16:0/0:0); Cytidine triphosphate; Palmityl-CoA; Dihydroxyacetone phosphate; Cytidine monophosphate; NADPH; NADP; hexadec-2-enoyl-CoA; palmitoyl-CoA; hydron; water; phosphate; PA(16:0/16:1(9Z)); CL(14:1(11Z)/16:1(11Z)/20:1(13Z)/22:1(9Z)); 1-MLCL(0:0/16:0/16:0/16:0); 2-MLCL(16:0/16:0/16:0/0:0); CDP-DG(14:1(11Z)/16:1(11Z)); CDP-DG(20:1(13Z)/22:1(9Z)); PA(14:1(11Z)/16:1(11Z)); PGP(14:1(11Z)/16:1(11Z)); PG(14:1(11Z)/16:1(11Z)); Glycerone phosphate